Glycolysis/gluconeogenesis in Salmonella enterica subsp enterica serovar Agona str 50 E 08
Subsystem of AGORA2 Salmonella enterica subsp enterica serovar Agona str 50 E 08, a genome-scale metabolic model of Salmonella enterica subsp enterica serovar Agona str 50 E 08, version 2.01. It holds 37 reactions and 62 genes.

1. 6-phospho-beta-glucosidase, EC 3.2.1.86
   H2O + Salicin 6-phosphate => 2-(Hydroxymethyl)phenol + D-Glucose 6-phosphate  (cytosol)
   Genes: SA50_RS24770 or WP_001230139.1 or WP_001270478.1 or WP_000078778.1
   MetaNetX MNXR68225

2. alpha-D-Glucose 6-phosphate ketol-isomerase, EC 5.3.1.9
   D-Glucose 6-phosphate <=> beta-D-glucose 6-phosphate  (cytosol)
   Genes: WP_000790027.1 or SA50_RS16480
   MetaNetX MNXR69084

3. beta-D-Glucose 6-phosphate ketol-isomerase, EC 5.3.1.9
   beta-D-glucose 6-phosphate <=> D-Fructose 6-phosphate  (cytosol)
   Genes: WP_000790027.1 or SA50_RS16480
   MetaNetX MNXR82946

4. Phosphofructokinase, EC 2.7.1.11
   ATP + D-Fructose 6-phosphate => ADP + D-Fructose 1,6-bisphosphate + H+  (cytosol)
   Genes: 1265662.3.2794_22.peg or 1265662.3.965_23.peg
   MetaNetX MNXR102507

5. Fructose-Bisphosphate Aldolase, EC 4.1.2.13
   D-Fructose 1,6-bisphosphate <=> Dihydroxyacetone phosphate + Glyceraldehyde 3-phosphate  (cytosol)
   Genes: 1265662.3.2556_4.peg or 1265662.3.3874_5.peg or 1265662.3.4036_5.peg
   Rhea 14732; KEGG R01068; MetaNetX MNXR99459

6. Triose-Phosphate Isomerase, EC 5.3.1.1
   Dihydroxyacetone phosphate <=> Glyceraldehyde 3-phosphate  (cytosol)
   Genes: 1265662.3.2774_45.peg
   KEGG R01015; MetaNetX MNXR104918

7. Glyceraldehyde-3-Phosphate Dehydrogenase, EC 1.2.1.12, 1.2.1.59
   Glyceraldehyde 3-phosphate + NAD+ + phosphate <=> 3-Phospho-D-glyceroyl phosphate + H+ + NADH  (cytosol)
   Rhea 10303; KEGG R01061; MetaNetX MNXR100040

8. Acylphosphatase, EC 3.6.1.7
   3-Phospho-D-glyceroyl phosphate + H2O => 3-Phospho-D-glycerate + H+ + phosphate  (cytosol)
   Genes: SA50_RS22545
   KEGG R01515; MetaNetX MNXR95410

9. Phosphoglycerate Kinase, EC 2.7.2.3
   3-Phospho-D-glycerate + ATP <=> 3-Phospho-D-glyceroyl phosphate + ADP  (cytosol)
   Genes: 1265662.3.3875_30.peg
   Rhea 14804; KEGG R01512; MetaNetX MNXR102538

10. Diphosphoglyceromutase, EC 5.4.2.4
   3-Phospho-D-glyceroyl phosphate <=> 2,3-bisphosphonato-D-glycerate(5-) + H+  (cytosol)
   Genes: WP_001103634.1 or SA50_RS18855 or SA50_RS18755
   MetaNetX MNXR97765

11. Phosphoglycerate Mutase, EC 5.4.2.1, 5.4.2.11, 5.4.2.12
   D-Glycerate 2-phosphate <=> 3-Phospho-D-glycerate  (cytosol)
   Genes: 1265662.3.3574_33.peg or 1265662.3.3614_34.peg or 1265662.3.4269_33.peg
   Rhea 15904; KEGG R01518; MetaNetX MNXR102547

12. Fructose-Bisphosphatase, EC 3.1.3.11
   D-Fructose 1,6-bisphosphate + H2O => D-Fructose 6-phosphate + phosphate  (cytosol)
   Genes: 1265662.3.1672_8.peg or 1265662.3.2770_10.peg
   MetaNetX MNXR99465

13. Glucose-6-Phosphate Isomerase, EC 5.3.1.9
   D-Glucose 6-phosphate <=> D-Fructose 6-phosphate  (cytosol)
   Genes: 1265662.3.1998_27.peg
   MetaNetX MNXR102535

14. Phosphoglucomutase, EC 5.4.2.2, 5.4.2.5, 5.4.2.8
   D-Glucose 1-phosphate <=> D-Glucose 6-phosphate  (cytosol)
   KEGG R08639; MetaNetX MNXR102548

15. Salicin 6 phosphate glucohydrolase, EC 3.2.1.86
   H2O + Salicin 6-phosphate => 2-(Hydroxymethyl)phenol + beta-D-glucose 6-phosphate  (cytosol)
   Genes: (SA50_RS24770 or WP_001230139.1 or WP_000078778.1 or WP_001270478.1) or (WP_001270478.1 or WP_000078778.1 or WP_001230139.1 or SA50_RS24770)
   MetaNetX MNXR54928

16. Arbutin 6-phosphate glucohydrolase, EC 3.2.1.86
   Arbutin 6-phosphate + H2O => D-Glucose 6-phosphate + Hydroquinone  (cytosol)
   Genes: WP_001270478.1 or WP_000078778.1 or SA50_RS24770 or WP_001230139.1
   MetaNetX MNXR80352

17. Arbutin 6-phosphate glucohydrolase, EC 3.2.1.86
   Arbutin 6-phosphate + H2O => beta-D-glucose 6-phosphate + Hydroquinone  (cytosol)
   Genes: (WP_001270478.1 or WP_000078778.1 or WP_001230139.1 or SA50_RS24770) or (WP_001270478.1 or WP_000078778.1 or WP_001230139.1 or SA50_RS24770)
   MetaNetX MNXR79708

18. alcohol dehydrogenase (ethanol), EC 1.1.1.1, 1.1.1.71
   Ethanol + NAD+ <=> Acetaldehyde + H+ + NADH  (cytosol)
   Genes: (WP_000864936.1 or WP_000152567.1 or SA50_RS15740 or SA50_RS14720 or SA50_RS10835) or (SA50_RS15740 or WP_000864936.1 or WP_000152567.1 or SA50_RS14720 or SA50_RS10835)
   Rhea 25293; KEGG R00754; MetaNetX MNXR95725

19. Aldehyde Dehydrogenase (Acetaldehyde, NAD), EC 1.2.1.3, 1.2.1.5
   Acetaldehyde + H2O + NAD+ => Acetate + 2 H+ + NADH  (cytosol)
   Genes: SA50_RS24070 or WP_000183988.1 or WP_000153505.1 or WP_001075642.1 or WP_000985847.1
   Rhea 25297; KEGG R00710; MetaNetX MNXR95749

20. Acetyl Coenzyme A Synthetase, EC 6.2.1.1
   Acetate + ATP + CoA => Acetyl-CoA + AMP + Diphosphate  (cytosol)
   Genes: WP_000083877.1 or SA50_RS26990
   Rhea 23179; KEGG R00235; MetaNetX MNXR95413

21. pyruvate dehydrogenase (dihydrolipoamide) reversible, EC 2.3.1.12
   S-Acetyldihydrolipoamide + CoA <=> Acetyl-CoA + dihydrolipoamide  (cytosol)
   Genes: SA50_RS06090
   MetaNetX MNXR55828

22. pyruvate dehydrogenase (dihydrolipoamide dehydrogenase), EC 1.8.1.4
   dihydrolipoamide + NAD+ => H+ + lipoamide + NADH  (cytosol)
   Genes: SA50_RS20750 or WP_000972961.1
   MetaNetX MNXR55548

23. Thiamin diphosphate carboxylase
   Acetaldehyde + Thiamine diphosphate <=> Hydroxy ethyl Thiamin diphosphate  (cytosol)
   Genes: SA50_RS22755 or SA50_RS22755
   MetaNetX MNXR73687

24. aldehyde dehydrogenase D glyceraldehyde NAD
   D-Glyceraldehyde + H2O + NAD+ => D-glycerate + 2 H+ + NADH  (cytosol)
   Genes: SA50_RS24070 or WP_000183988.1 or WP_000153505.1 or WP_000985847.1 or WP_001075642.1

25. 6-phospho-beta-glucosidase, EC 3.2.1.86
   6-Phospho-beta-D-glucosyl-(1,4)-D-glucose + H2O => D-Glucose 6-phosphate + D-glucose  (cytosol)
   Genes: (WP_000078778.1 or WP_001270478.1 or WP_001230139.1 or SA50_RS24770) or (SA50_RS24770 or WP_001230139.1 or WP_001270478.1 or WP_000078778.1)
   MetaNetX MNXR93692

26. aldose 1-epimerase (glucose), reversible, EC 5.1.3.3
   beta D-glucose <=> D-glucose  (cytosol)
   Genes: (SA50_RS23420 or WP_000555579.1) or SA50_RS23405
   MetaNetX MNXR93728

27. Hexokinase (D-Glucose:ATP), EC 2.7.1.1, 2.7.1.2
   ATP + D-glucose => ADP + D-Glucose 6-phosphate + H+  (cytosol)
   Genes: WP_000170380.1 or SA50_RS22760
   Rhea 17828; KEGG R00299; MetaNetX MNXR100612

28. Enolase, EC 4.2.1.11
   D-Glycerate 2-phosphate <=> H2O + Phosphoenolpyruvate  (cytosol)
   Genes: 1265662.3.3944_3.peg
   Rhea 10167; KEGG R00658; MetaNetX MNXR97932

29. Pyruvate Kinase, EC 2.7.1.40
   ADP + H+ + Phosphoenolpyruvate => ATP + Pyruvate  (cytosol)
   Genes: 1265662.3.1017_36.peg or 1265662.3.1358_36.peg
   Rhea 18160; KEGG R00200; MetaNetX MNXR103371

30. L-Lactate Dehydrogenase, EC 1.1.1.27
   L-lactate + NAD+ <=> H+ + NADH + Pyruvate  (cytosol)
   Genes: SA50_RS23535 or SA50_RS23535
   Rhea 23447; KEGG R00703; MetaNetX MNXR101040

31. phosphoenolpyruvate synthase, EC 2.7.9.2
   ATP + H2O + Pyruvate => AMP + 2 H+ + Phosphoenolpyruvate + phosphate  (cytosol)
   Genes: SA50_RS12215 or WP_000069335.1
   MetaNetX MNXR4414

32. fructose-1-phosphate kinase, EC 2.7.1.56
   ATP + D-Fructose 1-phosphate => ADP + D-Fructose 1,6-bisphosphate + H+  (cytosol)
   Genes: ((SA50_RS25715 or WP_000091249.1) and unknown gene) or (WP_001049357.1 or SA50_RS23415)
   MetaNetX MNXR2301

33. Glucose-1-phosphatase, irreversible
   D-Glucose 1-phosphate + H2O => D-glucose + phosphate  (cytosol)
   Genes: WP_000965695.1 or SA50_RS22690

34. glucose-1-phosphate adenylyltransferase, EC 2.7.7.27
   ATP + D-Glucose 1-phosphate + H+ => ADP alpha-D-glucoside(2-) + Diphosphate  (cytosol)
   Genes: (WP_000253994.1 or SA50_RS07535) and unknown gene
   MetaNetX MNXR33815

35. ATPD-glucose 6-phosphotransferase, EC 2.7.1.1
   ATP + beta D-glucose => ADP + beta-D-glucose 6-phosphate + H+  (cytosol)
   Genes: WP_000170380.1 or SA50_RS22760
   MetaNetX MNXR5673

36. 3-Phospho-D-erythronate hydro-lyase
   3-Phospho-D-erythronate <=> H2O + Phosphoenol-4-deoxy-3-tetrulosonate  (cytosol)
   Genes: SA50_RS17910 or WP_001255553.1

37. Phosphofructokinase, EC 2.7.1.11
   ATP + D-Tagatose 6-phosphate => ADP + H+ + D-Tagatose 1,6-biphosphate  (cytosol)
   Genes: ((SA50_RS25715 or WP_000091249.1) and unknown gene) or SA50_RS19885 or WP_000988257.1 or (SA50_RS23415 or WP_001049357.1)
   MetaNetX MNXR4173